ecYeast7 (DD-DeCaF/model): Transport (part 24 of 28)
Organism: Saccharomyces cerevisiae S288C
4824 reactions and 133 genes.
The model file names no subsystems; reactions are grouped by the subsystem or pathway that their identifiers have in BiGG, VMH, KEGG or MetaCyc, so a group may be only a fragment of its pathway.

reaction | equation | compartment | EC | gene rule | PMID
r_2480No1 | 4.87329e-07 prot_P53037 [cytoplasm] + phosphatidyl-L-serine (1-16:0, 2-16:1) [vacuolar membrane] + H+ [vacuolar membrane] => CO2 [vacuolar membrane] + phosphatidylethanolamine (1-16:0, 2-16:1) [vacuolar membrane] | several | - | - | -
r_2472No1 | 4.87329e-07 prot_P53037 [cytoplasm] + phosphatidyl-L-serine (1-16:0, 2-16:1) [golgi membrane] + H+ [golgi membrane] => CO2 [golgi membrane] + phosphatidylethanolamine (1-16:0, 2-16:1) [golgi membrane] | several | - | - | -
r_2464No1 | 4.87329e-07 prot_P39006 [cytoplasm] + H+ [mitochondrial membrane] + phosphatidyl-L-serine (1-16:0, 2-16:1) [mitochondrial membrane] => CO2 [mitochondrial membrane] + phosphatidylethanolamine (1-16:0, 2-16:1) [mitochondrial membrane] | several | - | - | -
glycine transport (reversible) | L-glycine [mitochondrion] => L-glycine [cytoplasm] | several | - | - | -
glycine transport | L-glycine [cytoplasm] => L-glycine [mitochondrion] | several | - | - | -
glycine transport (reversible) | H+ [cytoplasm] + L-glycine [cytoplasm] => H+ [extracellular] + L-glycine [extracellular] | several | - | AGP1 or GAP1 or TAT2 or PUT4 or DIP5 | -
glycine transport | H+ [extracellular] + L-glycine [extracellular] => H+ [cytoplasm] + L-glycine [cytoplasm] | several | - | AGP1 or GAP1 or TAT2 or PUT4 or DIP5 | -
r_1088_REVNo1 | 2.40085e-07 prot_P38891 [cytoplasm] + 3-methyl-2-oxobutanoate [mitochondrion] + L-glutamate [mitochondrion] => 2-oxoglutarate [mitochondrion] + L-valine [mitochondrion] | several | - | - | -
arm_r_1838 | 2-oxoglutarate [mitochondrion] + acetyl-CoA [mitochondrion] + H2O [mitochondrion] => pmet_r_1838 [cytoplasm] | several | - | - | -
r_1838No1 | pmet_r_1838 [cytoplasm] + 0.000450207 prot_Q12122 [cytoplasm] => CoA [mitochondrion] + H+ [mitochondrion] + homocitrate [mitochondrion] | several | - | - | -
r_0027No1 | 1.20183e-05 prot_P49367 [cytoplasm] + homocitrate [mitochondrion] => but-1-ene-1,2,4-tricarboxylic acid [mitochondrion] + H2O [mitochondrion] | several | - | - | -
r_0542No1 | 1.20183e-05 prot_P49367 [cytoplasm] + but-1-ene-1,2,4-tricarboxylic acid [mitochondrion] + H2O [mitochondrion] => homoisocitrate [mitochondrion] | several | - | - | -
r_0545No1 | 1.63399e-05 prot_P40495 [cytoplasm] + homoisocitrate [mitochondrion] + NAD [mitochondrion] => 2-oxoadipic acid [mitochondrion] + CO2 [mitochondrion] + H+ [mitochondrion] + NADH [mitochondrion] | several | - | - | -
r_0542_REVNo1 | 1.20183e-05 prot_P49367 [cytoplasm] + homoisocitrate [mitochondrion] => but-1-ene-1,2,4-tricarboxylic acid [mitochondrion] + H2O [mitochondrion] | several | - | - | -
r_0027_REVNo1 | 1.20183e-05 prot_P49367 [cytoplasm] + but-1-ene-1,2,4-tricarboxylic acid [mitochondrion] + H2O [mitochondrion] => homocitrate [mitochondrion] | several | - | - | -
r_1838No2 | pmet_r_1838 [cytoplasm] + 0.000450207 prot_P48570 [cytoplasm] => CoA [mitochondrion] + H+ [mitochondrion] + homocitrate [mitochondrion] | several | - | - | -
valine transport (reversible) | L-valine [mitochondrion] => L-valine [cytoplasm] | several | - | - | -
valine transport | L-valine [cytoplasm] => L-valine [mitochondrion] | several | - | - | -
r_1090No1 | 5.55556e-06 prot_P07806 [cytoplasm] + ATP [mitochondrion] + L-valine [mitochondrion] + tRNA(Val), mitchondrial [mitochondrion] => AMP [mitochondrion] + diphosphate [mitochondrion] + Val-tRNA(Val) [mitochondrion] | several | - | - | -
L-valine transport (reversible) | H+ [cytoplasm] + L-valine [cytoplasm] => H+ [extracellular] + L-valine [extracellular] | several | - | BAP2 or TAT1 or AGP1 or BAP3 or GAP1 | -
L-valine transport | H+ [extracellular] + L-valine [extracellular] => H+ [cytoplasm] + L-valine [cytoplasm] | several | - | BAP2 or TAT1 or AGP1 or BAP3 or GAP1 | -
r_1087No1 | 2.24739e-07 prot_P47176 [mitochondrion] + 2-oxoglutarate [cytoplasm] + L-valine [cytoplasm] => 3-methyl-2-oxobutanoate [cytoplasm] + L-glutamate [cytoplasm] | several | - | - | -
arm_r_0062 | 3-methyl-2-oxobutanoate [cytoplasm] + H+ [cytoplasm] => pmet_r_0062 [endoplasmic reticulum] | several | - | - | -
r_0062No1 | pmet_r_0062 [endoplasmic reticulum] + 4.48029e-06 prot_P26263 [cytoplasm] => CO2 [cytoplasm] + isobutyraldehyde [cytoplasm] | several | - | - | -
2-methylpropanal transport | isobutyraldehyde [cytoplasm] => isobutyraldehyde [extracellular] | several | - | - | -
2-methylpropanal transport (reversible) | isobutyraldehyde [extracellular] => isobutyraldehyde [cytoplasm] | several | - | - | -
2-methylpropanal transport | isobutyraldehyde [cytoplasm] => isobutyraldehyde [mitochondrion] | several | - | - | -
2-methylpropanal transport (reversible) | isobutyraldehyde [mitochondrion] => isobutyraldehyde [cytoplasm] | several | - | - | -
arm_r_0182 | H+ [cytoplasm] + isobutyraldehyde [cytoplasm] + NADH [cytoplasm] => pmet_r_0182 [mitochondrion] | several | - | - | -
r_0182No1 | pmet_r_0182 [mitochondrion] + 1.68759e-07 prot_P38113 [cytoplasm] => isobutanol [cytoplasm] + NAD [cytoplasm] | several | - | - | -
r_0182No2 | pmet_r_0182 [mitochondrion] + 1.26263e-09 prot_P32771 [cytoplasm] => isobutanol [cytoplasm] + NAD [cytoplasm] | several | - | - | -
r_0182No3 | pmet_r_0182 [mitochondrion] + 3.08642e-07 prot_P00330 [cytoplasm] => isobutanol [cytoplasm] + NAD [cytoplasm] | several | - | - | -
arm_r_0183 | H+ [mitochondrion] + isobutyraldehyde [mitochondrion] + NADH [mitochondrion] => pmet_r_0183 [cytoplasm] | several | - | - | -
r_0183No1 | pmet_r_0183 [cytoplasm] + 3.08642e-07 prot_P10127 [cytoplasm] => isobutanol [mitochondrion] + NAD [mitochondrion] | several | - | - | -
r_0183No2 | pmet_r_0183 [cytoplasm] + 1.68759e-07 prot_P07246 [cytoplasm] => isobutanol [mitochondrion] + NAD [mitochondrion] | several | - | - | -
r_0062No2 | pmet_r_0062 [endoplasmic reticulum] + 4.48029e-06 prot_P06169 [cytoplasm] => CO2 [cytoplasm] + isobutyraldehyde [cytoplasm] | several | - | - | -
r_0062No3 | pmet_r_0062 [endoplasmic reticulum] + 4.48029e-06 prot_P16467 [lipid particle] => CO2 [cytoplasm] + isobutyraldehyde [cytoplasm] | several | - | - | -
r_1087_REVNo1 | 2.40085e-07 prot_P47176 [mitochondrion] + 3-methyl-2-oxobutanoate [cytoplasm] + L-glutamate [cytoplasm] => 2-oxoglutarate [cytoplasm] + L-valine [cytoplasm] | several | - | - | -
r_0663No1 | 2.58398e-07 prot_P47176 [mitochondrion] + 2-oxoglutarate [cytoplasm] + L-isoleucine [cytoplasm] => (S)-3-methyl-2-oxopentanoate [cytoplasm] + L-glutamate [cytoplasm] | several | - | - | -
3-methyl-oxopentanoate trasport (reversible) | (S)-3-methyl-2-oxopentanoate [cytoplasm] => (S)-3-methyl-2-oxopentanoate [extracellular] | several | - | - | -
3-methyl-oxopentanoate trasport | (S)-3-methyl-2-oxopentanoate [extracellular] => (S)-3-methyl-2-oxopentanoate [cytoplasm] | several | - | - | -
arm_r_0064 | (S)-3-methyl-2-oxopentanoate [cytoplasm] + H+ [cytoplasm] => pmet_r_0064 [lipid particle] | several | - | - | -
r_0064No1 | pmet_r_0064 [lipid particle] + 4.87329e-07 prot_Q07471 [lipid particle] => 2-methylbutanal [cytoplasm] + CO2 [cytoplasm] | several | - | - | -
2-methylbutanal transport | 2-methylbutanal [cytoplasm] => 2-methylbutanal [extracellular] | several | - | - | -
2-methylbutanal transport (reversible) | 2-methylbutanal [extracellular] => 2-methylbutanal [cytoplasm] | several | - | - | -
2-methylbutanal transport | 2-methylbutanal [cytoplasm] => 2-methylbutanal [mitochondrion] | several | - | - | -
2-methylbutanal transport (reversible) | 2-methylbutanal [mitochondrion] => 2-methylbutanal [cytoplasm] | several | - | - | -
arm_r_0167 | 2-methylbutanal [mitochondrion] + H+ [mitochondrion] + NADH [mitochondrion] => pmet_r_0167 [cytoplasm] | several | - | - | -
r_0167No1 | pmet_r_0167 [cytoplasm] + 3.08642e-07 prot_P10127 [cytoplasm] => 2-methylbutanol [mitochondrion] + NAD [mitochondrion] | several | - | - | -
2-methyl-1-butanol transport (reversible) | 2-methylbutanol [mitochondrion] => 2-methylbutanol [cytoplasm] | several | - | - | -
2-methyl-1-butanol transport | 2-methylbutanol [cytoplasm] => 2-methylbutanol [extracellular] | several | - | - | -
2-methyl-1-butanol transport (reversible) | 2-methylbutanol [extracellular] => 2-methylbutanol [cytoplasm] | several | - | - | -
2-methyl-1-butanol transport | 2-methylbutanol [cytoplasm] => 2-methylbutanol [mitochondrion] | several | - | - | -
r_0167No2 | pmet_r_0167 [cytoplasm] + 1.68759e-07 prot_P07246 [cytoplasm] => 2-methylbutanol [mitochondrion] + NAD [mitochondrion] | several | - | - | -
r_0064No2 | pmet_r_0064 [lipid particle] + 4.48029e-06 prot_P26263 [cytoplasm] => 2-methylbutanal [cytoplasm] + CO2 [cytoplasm] | several | - | - | -
r_0064No3 | pmet_r_0064 [lipid particle] + 4.48029e-06 prot_P06169 [cytoplasm] => 2-methylbutanal [cytoplasm] + CO2 [cytoplasm] | several | - | - | -
r_0064No4 | pmet_r_0064 [lipid particle] + 4.48029e-06 prot_P16467 [lipid particle] => 2-methylbutanal [cytoplasm] + CO2 [cytoplasm] | several | - | - | -
r_0663_REVNo1 | 2.40085e-07 prot_P47176 [mitochondrion] + (S)-3-methyl-2-oxopentanoate [cytoplasm] + L-glutamate [cytoplasm] => 2-oxoglutarate [cytoplasm] + L-isoleucine [cytoplasm] | several | - | - | -
r_0681No1 | 8.62664e-07 prot_P23542 [endoplasmic reticulum membrane] + 2-oxoglutarate [cytoplasm] + erythro-4-hydroxy-L-glutamic acid [cytoplasm] => 4-hydroxy-2-oxoglutarate [cytoplasm] + L-glutamate [cytoplasm] | several | - | - | -
r_0216_REVNo1 | 4.14594e-07 prot_P23542 [endoplasmic reticulum membrane] + L-glutamate [cytoplasm] + oxaloacetate [cytoplasm] => 2-oxoglutarate [cytoplasm] + L-aspartate [cytoplasm] | several | - | - | -
r_0699No1 | 3.09329e-07 prot_P47176 [mitochondrion] + 2-oxoglutarate [cytoplasm] + L-leucine [cytoplasm] => 4-methyl-2-oxopentanoate [cytoplasm] + L-glutamate [cytoplasm] | several | - | - | -
r_0699_REVNo1 | 2.40085e-07 prot_P47176 [mitochondrion] + 4-methyl-2-oxopentanoate [cytoplasm] + L-glutamate [cytoplasm] => 2-oxoglutarate [cytoplasm] + L-leucine [cytoplasm] | several | - | - | -
L-leucine transport, vacuoluar | H+ [vacuole] + L-leucine [cytoplasm] => H+ [cytoplasm] + L-leucine [vacuole] | several | - | AVT1 | -
L-leucine transport, vacuoluar | L-leucine [vacuole] => L-leucine [cytoplasm] | several | - | ATG22 | -
L-leucine transport, vacuoluar (reversible) | L-leucine [cytoplasm] => L-leucine [vacuole] | several | - | ATG22 | -
L-leucine transport, vacuoluar | H+ [vacuole] + L-leucine [vacuole] => H+ [cytoplasm] + L-leucine [cytoplasm] | several | - | AVT3 or AVT4 | -
L-leucine transport (reversible) | H+ [cytoplasm] + L-leucine [cytoplasm] => H+ [extracellular] + L-leucine [extracellular] | several | - | BAP2 or TAT1 or AGP1 or BAP3 or GNP1 or GAP1 | -
L-leucine transport | H+ [extracellular] + L-leucine [extracellular] => H+ [cytoplasm] + L-leucine [cytoplasm] | several | - | BAP2 or TAT1 or AGP1 or BAP3 or GNP1 or GAP1 | -
r_0214No1 | 6.66134e-07 prot_P07259 [endoplasmic reticulum membrane] + carbamoyl phosphate [cytoplasm] + L-aspartate [cytoplasm] => H+ [cytoplasm] + N-carbamoyl-L-aspartate [cytoplasm] + phosphate [cytoplasm] | several | - | - | -
r_0349_REVNo1 | 1.4245e-06 prot_P20051 [lipid particle] + H+ [cytoplasm] + N-carbamoyl-L-aspartate [cytoplasm] => (S)-dihydroorotate [cytoplasm] + H2O [cytoplasm] | several | - | - | -
r_0349No1 | 1.4245e-06 prot_P20051 [lipid particle] + (S)-dihydroorotate [cytoplasm] + H2O [cytoplasm] => H+ [cytoplasm] + N-carbamoyl-L-aspartate [cytoplasm] | several | - | - | -
r_0215No1 | 1.22369e-06 prot_P10869 [endoplasmic reticulum membrane] + ATP [cytoplasm] + L-aspartate [cytoplasm] => 4-phospho-L-aspartate [cytoplasm] + ADP [cytoplasm] | several | - | - | -
r_0219No1 | 8.41751e-07 prot_P13663 [endoplasmic reticulum membrane] + 4-phospho-L-aspartate [cytoplasm] + H+ [cytoplasm] + NADPH [cytoplasm] => L-aspartate 4-semialdehyde [cytoplasm] + NADP(+) [cytoplasm] + phosphate [cytoplasm] | several | - | - | -
r_0220No1 | 4.14594e-05 prot_P04802 [endoplasmic reticulum membrane] + ATP [cytoplasm] + L-aspartate [cytoplasm] + tRNA(Asp), cytoplasmic [cytoplasm] => AMP [cytoplasm] + Asp-tRNA(Asp) [cytoplasm] + diphosphate [cytoplasm] | several | - | - | -
L-isoleucine transport | H+ [vacuole] + L-isoleucine [cytoplasm] => H+ [cytoplasm] + L-isoleucine [vacuole] | several | - | AVT1 | -
L-isoleucine transport | L-isoleucine [vacuole] => L-isoleucine [cytoplasm] | several | - | ATG22 | -
L-isoleucine transport (reversible) | L-isoleucine [cytoplasm] => L-isoleucine [vacuole] | several | - | ATG22 | -
L-isoleucine transport | H+ [vacuole] + L-isoleucine [vacuole] => H+ [cytoplasm] + L-isoleucine [cytoplasm] | several | - | AVT3 or AVT4 | -
L-isoleucine transport (reversible) | H+ [cytoplasm] + L-isoleucine [cytoplasm] => H+ [extracellular] + L-isoleucine [extracellular] | several | - | BAP2 or TAT1 or AGP1 or BAP3 or GAP1 | -
L-isoleucine transport | H+ [extracellular] + L-isoleucine [extracellular] => H+ [cytoplasm] + L-isoleucine [cytoplasm] | several | - | BAP2 or TAT1 or AGP1 or BAP3 or GAP1 | -
r_0818No1 | 1.58329e-05 prot_Q04728 [cytoplasm] + L-glutamate [mitochondrion] + N(2)-acetyl-L-ornithine [mitochondrion] => N-acetyl-L-glutamate [mitochondrion] + ornithine [mitochondrion] | several | - | - | -
ornithine transport | H+ [cytoplasm] + ornithine [mitochondrion] => H+ [mitochondrion] + ornithine [cytoplasm] | several | - | ORT1 | -
r_0012_REVNo1 | 1.11111e-05 prot_P07275 [cytoplasm] + H+ [mitochondrion] + L-glutamate [mitochondrion] + NADH [mitochondrion] => 1-pyrroline-5-carboxylate [mitochondrion] + 2 H2O [mitochondrion] + NAD [mitochondrion] | several | - | - | -
r_0012No1 | 1.11111e-05 prot_P07275 [cytoplasm] + 1-pyrroline-5-carboxylate [mitochondrion] + 2 H2O [mitochondrion] + NAD [mitochondrion] => H+ [mitochondrion] + L-glutamate [mitochondrion] + NADH [mitochondrion] | several | - | - | -
r_0702No1 | 7.40741e-06 prot_P11325 [cytoplasm] + ATP [mitochondrion] + L-leucine [mitochondrion] + tRNA(Leu), mitchondrial [mitochondrion] => AMP [mitochondrion] + diphosphate [mitochondrion] + Leu-tRNA(Leu) [mitochondrion] | several | - | - | -
oxaloacetate transport | H+ [cytoplasm] + oxaloacetate [cytoplasm] => H+ [mitochondrion] + oxaloacetate [mitochondrion] | several | - | OAC1 | -
arm_r_0300 | acetyl-CoA [mitochondrion] + H2O [mitochondrion] + oxaloacetate [mitochondrion] => pmet_r_0300 [cell envelope] | several | - | - | -
r_0300No1 | pmet_r_0300 [cell envelope] + 1.96587e-06 prot_P00890 [cell envelope] => citrate [mitochondrion] + CoA [mitochondrion] + H+ [mitochondrion] | several | - | - | -
r_0302No1 | 9.69218e-07 prot_P19414 [cytoplasm] + citrate [mitochondrion] => cis-aconitate [mitochondrion] + H2O [mitochondrion] | several | - | - | -
r_0280No1 | 9.69218e-07 prot_P19414 [cytoplasm] + cis-aconitate [mitochondrion] + H2O [mitochondrion] => isocitrate [mitochondrion] | several | - | - | -
r_0658No1 | 9.25926e-06 prot_P28241 [cytoplasm] + 9.25926e-06 prot_P28834 [cytoplasm] + isocitrate [mitochondrion] + NAD [mitochondrion] => 2-oxoglutarate [mitochondrion] + CO2 [mitochondrion] + NADH [mitochondrion] | several | - | - | -
r_0280_REVNo1 | 9.69218e-07 prot_P19414 [cytoplasm] + isocitrate [mitochondrion] => cis-aconitate [mitochondrion] + H2O [mitochondrion] | several | - | - | -
r_0302_REVNo1 | 9.69218e-07 prot_P19414 [cytoplasm] + cis-aconitate [mitochondrion] + H2O [mitochondrion] => citrate [mitochondrion] | several | - | - | -
r_0300No2 | pmet_r_0300 [cell envelope] + 1.96587e-06 prot_P43635 [cytoplasm] => citrate [mitochondrion] + CoA [mitochondrion] + H+ [mitochondrion] | several | - | - | -
r_0713_REVNo1 | 1.45892e-06 prot_P17505 [cytoplasm] + H+ [mitochondrion] + NADH [mitochondrion] + oxaloacetate [mitochondrion] => (S)-malate [mitochondrion] + NAD [mitochondrion] | several | - | - | -
oxaloacetate transport | oxaloacetate [cytoplasm] => oxaloacetate [extracellular] | several | - | - | -
oxaloacetate transport (reversible) | oxaloacetate [extracellular] => oxaloacetate [cytoplasm] | several | - | - | -
arm_r_0042 | D-erythrose 4-phosphate [cytoplasm] + H2O [cytoplasm] + phosphoenolpyruvate [cytoplasm] => pmet_r_0042 [mitochondrion] | several | - | - | -
r_0042No1 | pmet_r_0042 [mitochondrion] + 2.27687e-06 prot_P32449 [cytoplasm] => 7-phospho-2-dehydro-3-deoxy-D-arabino-heptonic acid [cytoplasm] + phosphate [cytoplasm] | several | - | - | -
2-dehydro-3-deoxy-D-arabino-heptonate7-phohsphate transport | 7-phospho-2-dehydro-3-deoxy-D-arabino-heptonic acid [cytoplasm] => 7-phospho-2-dehydro-3-deoxy-D-arabino-heptonic acid [mitochondrion] | several | - | - | -
2-dehydro-3-deoxy-D-arabino-heptonate7-phohsphate transport (reversible) | 7-phospho-2-dehydro-3-deoxy-D-arabino-heptonic acid [mitochondrion] => 7-phospho-2-dehydro-3-deoxy-D-arabino-heptonic acid [cytoplasm] | several | - | - | -
r_0042No2 | pmet_r_0042 [mitochondrion] + 2.27687e-06 prot_P14843 [mitochondrion] => 7-phospho-2-dehydro-3-deoxy-D-arabino-heptonic acid [cytoplasm] + phosphate [cytoplasm] | several | - | - | -
r_2246No1 | 3.56125e-06 prot_P13711 [cytoplasm] + oxygen [peroxisome] + cis-hexadec-7-enoyl-CoA [peroxisome] => hydrogen peroxide [peroxisome] + trans-2,cis-7-hexadecadienoyl-CoA [peroxisome] | several | - | - | -
r_2264No1 | 2.33035e-08 prot_Q02207 [cytoplasm] + H2O [peroxisome] + trans-2,cis-7-hexadecadienoyl-CoA [peroxisome] => (R)-3-hydroxy-cis-hexadec-7-enoyl-CoA [peroxisome] | several | - | - | -
r_2281No1 | 2.33035e-08 prot_Q02207 [cytoplasm] + NAD [peroxisome] + (R)-3-hydroxy-cis-hexadec-7-enoyl-CoA [peroxisome] => H+ [peroxisome] + NADH [peroxisome] + 3-oxo-cis-hexadec-7-enoyl-CoA [peroxisome] | several | - | - | -
r_2293No1 | 5.31124e-05 prot_P27796 [cytoplasm] + CoA [peroxisome] + 3-oxo-cis-hexadec-7-enoyl-CoA [peroxisome] => acetyl-CoA [peroxisome] + cis-tetradec-5-enoyl-CoA [peroxisome] | several | - | - | -
r_2247No1 | 3.56125e-06 prot_P13711 [cytoplasm] + oxygen [peroxisome] + cis-tetradec-5-enoyl-CoA [peroxisome] => hydrogen peroxide [peroxisome] + trans-2,cis-5-tetradecadienoyl-CoA [peroxisome] | several | - | - | -
r_2265No1 | 2.33035e-08 prot_Q02207 [cytoplasm] + H2O [peroxisome] + trans-2,cis-5-tetradecadienoyl-CoA [peroxisome] => (R)-3-hydroxy-cis-tetradec-5-enoyl-CoA [peroxisome] | several | - | - | -
r_2282No1 | 2.33035e-08 prot_Q02207 [cytoplasm] + NAD [peroxisome] + (R)-3-hydroxy-cis-tetradec-5-enoyl-CoA [peroxisome] => H+ [peroxisome] + NADH [peroxisome] + 3-oxo-cis-tetradec-5-enoyl-CoA [peroxisome] | several | - | - | -
r_2294No1 | 5.31124e-05 prot_P27796 [cytoplasm] + CoA [peroxisome] + 3-oxo-cis-tetradec-5-enoyl-CoA [peroxisome] => acetyl-CoA [peroxisome] + cis-dodec-3-enoyl-CoA [peroxisome] | several | - | - | -
r_2298No1 | 4.2735e-05 prot_Q05871 [cytoplasm] + cis-dodec-3-enoyl-CoA [peroxisome] => trans-dodec-2-enoyl-CoA [peroxisome] | several | - | - | -
r_2299No1 | 4.2735e-05 prot_Q05871 [cytoplasm] + trans-2,cis-5-tetradecadienoyl-CoA [peroxisome] => trans-3,cis-5-tetradecadienoyl-CoA [peroxisome] | several | - | - | -
r_2302No1 | 4.2735e-05 prot_Q08558 [cytoplasm] + trans-3,cis-5-tetradecadienoyl-CoA [peroxisome] => trans-2,trans-4-tetradecadienoyl-CoA [peroxisome] | several | - | - | -
r_2304No1 | 2.92398e-05 prot_P32573 [cytoplasm] + H+ [peroxisome] + NADPH [peroxisome] + trans-2,trans-4-tetradecadienoyl-CoA [peroxisome] => NADP(+) [peroxisome] + trans-tetradec-3-enoyl-CoA [peroxisome] | several | - | - | -
r_2300No1 | 4.2735e-05 prot_Q05871 [cytoplasm] + trans-tetradec-3-enoyl-CoA [peroxisome] => trans-tetradec-2-enoyl-CoA [peroxisome] | several | - | - | -
r_2208_REVNo1 | 0.000231481 prot_P39518 [extracellular] + AMP [peroxisome] + diphosphate [peroxisome] + oleoyl-CoA [peroxisome] => ATP [peroxisome] + CoA [peroxisome] + oleate [peroxisome] | several | - | - | -
r_3263No1 | 4.3862e-09 prot_Q07950 [cytoplasm] + H2O [cell envelope] + zymosteryl oleate [cell envelope] => H+ [cell envelope] + zymosterol [cell envelope] + oleate [cell envelope] | several | - | - | -
r_3261No1 | 4.3862e-09 prot_Q07804 [cytoplasm] + H2O [lipid particle] + zymosteryl oleate [lipid particle] => H+ [lipid particle] + zymosterol [lipid particle] + oleate [lipid particle] | several | - | - | -
r_0080No2 | pmet_r_0080 [lipid particle] + 1.73611e-06 prot_P46151 [lipid particle] => 5-methyltetrahydrofolate [cytoplasm] + NADP(+) [cytoplasm] | several | - | - | -
r_0724_REVNo1 | 1.73611e-05 prot_P09440 [lipid particle] + 10-formyl-THF [mitochondrion] + H+ [mitochondrion] => 5,10-methenyl-THF [mitochondrion] + H2O [mitochondrion] | several | - | - | -
r_1030No1 | 3.08985e-07 prot_P09624 [cytoplasm] + 3.08985e-07 prot_P39726 [cytoplasm] + 3.08985e-07 prot_P48015 [cytoplasm] + 3.08985e-07 prot_P49095 [cytoplasm] + 5,10-methenyl-THF [mitochondrion] + H2O [mitochondrion] => 5-formyltetrahydrofolic acid [mitochondrion] + H+ [mitochondrion] | several | - | - | -
r_0733_REVNo1 | 1.73611e-05 prot_P09440 [lipid particle] + 5,10-methenyl-THF [mitochondrion] + NADPH [mitochondrion] => 5,10-methylenetetrahydrofolate [mitochondrion] + NADP(+) [mitochondrion] | several | - | - | -
r_2148No1 | 2.95508e-10 prot_P38790 [cytoplasm] + 3-hydroxybutanoyl-ACP [mitochondrion] => H2O [mitochondrion] + trans-but-2-enoyl-ACP [mitochondrion] | several | - | - | -
r_2151No1 | 8.76271e-05 prot_P38071 [cytoplasm] + H+ [mitochondrion] + NADPH [mitochondrion] + trans-but-2-enoyl-ACP [mitochondrion] => NADP(+) [mitochondrion] + butanoyl-ACP [mitochondrion] | several | - | - | -
r_2143No1 | 5.04134e-07 prot_P32463 [cytoplasm] + 5.04134e-07 prot_P39525 [cytoplasm] + carboxyacetyl-ACP [mitochondrion] + H+ [mitochondrion] + butanoyl-ACP [mitochondrion] => CO2 [mitochondrion] + ACP1 [mitochondrion] + 3-oxo-hexanoyl-ACP [mitochondrion] | several | - | - | -
r_2146No1 | 8.05854e-07 prot_P35731 [cytoplasm] + H+ [mitochondrion] + NADPH [mitochondrion] + 3-oxo-hexanoyl-ACP [mitochondrion] => NADP(+) [mitochondrion] + 3-hydroxyhexanoyl-ACP [mitochondrion] | several | - | - | -
r_2149No1 | 2.95508e-10 prot_P38790 [cytoplasm] + 3-hydroxyhexanoyl-ACP [mitochondrion] => H2O [mitochondrion] + trans-hex-2-enoyl-ACP [mitochondrion] | several | - | - | -
r_2152No1 | 8.76271e-05 prot_P38071 [cytoplasm] + H+ [mitochondrion] + NADPH [mitochondrion] + trans-hex-2-enoyl-ACP [mitochondrion] => NADP(+) [mitochondrion] + hexanoyl-ACP [mitochondrion] | several | - | - | -
r_2144No1 | 5.04134e-07 prot_P32463 [cytoplasm] + 5.04134e-07 prot_P39525 [cytoplasm] + carboxyacetyl-ACP [mitochondrion] + H+ [mitochondrion] + hexanoyl-ACP [mitochondrion] => CO2 [mitochondrion] + ACP1 [mitochondrion] + 3-oxo-octanoyl-ACP [mitochondrion] | several | - | - | -
r_2147No1 | 8.05854e-07 prot_P35731 [cytoplasm] + H+ [mitochondrion] + NADPH [mitochondrion] + 3-oxo-octanoyl-ACP [mitochondrion] => NADP(+) [mitochondrion] + 3-hydroxyoctanoyl-ACP [mitochondrion] | several | - | - | -
r_2150No1 | 2.95508e-10 prot_P38790 [cytoplasm] + 3-hydroxyoctanoyl-ACP [mitochondrion] => H2O [mitochondrion] + trans-oct-2-enoyl-ACP [mitochondrion] | several | - | - | -
r_2153No1 | 8.76271e-05 prot_P38071 [cytoplasm] + H+ [mitochondrion] + NADPH [mitochondrion] + trans-oct-2-enoyl-ACP [mitochondrion] => NADP(+) [mitochondrion] + octanoyl-ACP [mitochondrion] | several | - | - | -
r_2150_REVNo1 | 2.95508e-10 prot_P38790 [cytoplasm] + H2O [mitochondrion] + trans-oct-2-enoyl-ACP [mitochondrion] => 3-hydroxyoctanoyl-ACP [mitochondrion] | several | - | - | -
r_2149_REVNo1 | 2.95508e-10 prot_P38790 [cytoplasm] + H2O [mitochondrion] + trans-hex-2-enoyl-ACP [mitochondrion] => 3-hydroxyhexanoyl-ACP [mitochondrion] | several | - | - | -
r_2148_REVNo1 | 2.95508e-10 prot_P38790 [cytoplasm] + H2O [mitochondrion] + trans-but-2-enoyl-ACP [mitochondrion] => 3-hydroxybutanoyl-ACP [mitochondrion] | several | - | - | -
r_0721_REVNo1 | 1.75809e-07 prot_P32463 [cytoplasm] + 1.75809e-07 prot_Q12283 [cytoplasm] + carboxyacetyl-ACP [mitochondrion] + CoA [mitochondrion] => malonyl-CoA [mitochondrion] + ACP1 [mitochondrion] | several | - | - | -
r_0252No2 | pmet_r_0252 [cell envelope] + 2.84608e-06 prot_P40017 [cell envelope] => CoA [cytoplasm] + O-acetylcarnitine [cytoplasm] | several | - | - | -
r_0160No2 | pmet_r_0160 [mitochondrion] + 7.14082e-08 prot_P40353 [cytoplasm] => CoA [cytoplasm] + isoamyl acetate [cytoplasm] | several | - | - | -
r_0180No2 | pmet_r_0180 [nucleus] + 1.68759e-07 prot_P07246 [cytoplasm] => isoamylol [mitochondrion] + NAD [mitochondrion] | several | - | - | -
r_0030No1 | 2.24739e-07 prot_P38891 [cytoplasm] + (2S)-2-isopropyl-3-oxosuccinate [mitochondrion] + H+ [mitochondrion] => 4-methyl-2-oxopentanoate [mitochondrion] + CO2 [mitochondrion] | several | - | - | -
r_0175No2 | pmet_r_0175 [endoplasmic reticulum] + 7.73754e-06 prot_P46367 [endoplasmic reticulum] => acetate [mitochondrion] + 2 H+ [mitochondrion] + NADPH [mitochondrion] | several | - | - | -
r_0761No2 | pmet_r_0761 [cytoplasm] + 2.61898e-06 prot_Q04728 [cytoplasm] => CoA [mitochondrion] + H+ [mitochondrion] + N-acetyl-L-glutamate [mitochondrion] | several | - | - | -
r_0221No1 | 4.14594e-05 prot_P15179 [endoplasmic reticulum membrane] + ATP [mitochondrion] + L-aspartate [mitochondrion] + tRNA(Asp), mitchondrial [mitochondrion] => AMP [mitochondrion] + Asp-tRNA(Asp) [mitochondrion] + diphosphate [mitochondrion] | several | - | - | -
L-isoleucine transport | L-isoleucine [mitochondrion] => L-isoleucine [cytoplasm] | several | - | - | -
r_0666No1 | 3.45495e-06 prot_P48526 [cytoplasm] + ATP [mitochondrion] + L-isoleucine [mitochondrion] + tRNA(Ile), mitchondrial [mitochondrion] => AMP [mitochondrion] + diphosphate [mitochondrion] + Ile-tRNA(Ile) [mitochondrion] | several | - | - | -
L-alanine transport | L-alanine [mitochondrion] => L-alanine [cytoplasm] | several | - | - | -
L-alanine transport (reversible) | H+ [cytoplasm] + L-alanine [cytoplasm] => H+ [extracellular] + L-alanine [extracellular] | several | - | BAP2 or AGP1 or BAP3 or GAP1 or TAT2 or PUT4 or DIP5 | -
L-alanine transport | H+ [extracellular] + L-alanine [extracellular] => H+ [cytoplasm] + L-alanine [cytoplasm] | several | - | BAP2 or AGP1 or BAP3 or GAP1 or TAT2 or PUT4 or DIP5 | -
r_0156No1 | 2.12044e-06 prot_P43567 [mitochondrion] + glyoxylate [cytoplasm] + L-alanine [cytoplasm] => L-glycine [cytoplasm] + pyruvate [cytoplasm] | several | - | - | -
pyruvate transport (reversible) | H+ [cytoplasm] + pyruvate [cytoplasm] => H+ [extracellular] + pyruvate [extracellular] | several | - | JEN1 | -
pyruvate transport | H+ [extracellular] + pyruvate [extracellular] => H+ [cytoplasm] + pyruvate [cytoplasm] | several | - | JEN1 | -
r_0001No2 | pmet_r_0001 [cytoplasm] + 1.85185e-07 prot_P00044 [cytoplasm] + 1.85185e-07 prot_P32891 [mitochondrion] => 2 ferrocytochrome c [mitochondrion] + pyruvate [cytoplasm] | several | - | - | -
r_0001No3 | pmet_r_0001 [cytoplasm] + 1.85185e-07 prot_P00045 [cytoplasm] + 1.85185e-07 prot_P39976 [mitochondrion] => 2 ferrocytochrome c [mitochondrion] + pyruvate [cytoplasm] | several | - | - | -
r_0001No4 | pmet_r_0001 [cytoplasm] + 1.85185e-07 prot_P00044 [cytoplasm] + 1.85185e-07 prot_P39976 [mitochondrion] => 2 ferrocytochrome c [mitochondrion] + pyruvate [cytoplasm] | several | - | - | -
arm_r_0004 | (S)-lactate [cytoplasm] + 2 ferricytochrome c [mitochondrion] => pmet_r_0004 [cytoplasm] | several | - | - | -
r_0004No1 | pmet_r_0004 [cytoplasm] + 7.46714e-07 prot_P00045 [cytoplasm] + 7.46714e-07 prot_Q3E809 [cytoplasm] => 2 ferrocytochrome c [mitochondrion] + pyruvate [cytoplasm] | several | - | - | -
r_0004No2 | pmet_r_0004 [cytoplasm] + 7.46714e-07 prot_P00044 [cytoplasm] + 7.46714e-07 prot_Q3E809 [cytoplasm] => 2 ferrocytochrome c [mitochondrion] + pyruvate [cytoplasm] | several | - | - | -
arm_r_0439 | 2 ferricytochrome c [mitochondrion] + 1.266 H+ [mitochondrion] + ubiquinol-6 [mitochondrion] => pmet_r_0439 [cytoplasm] | several | - | - | -
r_0437No2 | pmet_r_0437 [cytoplasm] + 2.77778e-07 prot_P00044 [cytoplasm] + 2.77778e-07 prot_P00431 [cytoplasm] => 2 ferricytochrome c [mitochondrion] + 2 H2O [mitochondrion] | several | - | - | -
r_0002No2 | pmet_r_0002 [cytoplasm] + 1.85185e-07 prot_P00044 [cytoplasm] + 1.85185e-07 prot_P46681 [cytoplasm] => 2 ferrocytochrome c [mitochondrion] + pyruvate [mitochondrion] | several | - | - | -
D-lactate transport (reversible) | (R)-lactate [cytoplasm] + H+ [cytoplasm] => (R)-lactate [extracellular] + H+ [extracellular] | several | - | JEN1 | -
D-lactate transport | (R)-lactate [extracellular] + H+ [extracellular] => (R)-lactate [cytoplasm] + H+ [cytoplasm] | several | - | JEN1 | -
r_0117_REVNo1 | 2.95508e-10 prot_Q12428 [cytoplasm] + (2S,3R)-3-hydroxybutane-1,2,3-tricarboxylic acid [mitochondrion] => 2-methylcitrate [mitochondrion] | several | - | - | -
r_0211No2 | pmet r 0211 [endoplasmic reticulum membrane] + 4.56871e-05 prot_P49089 [endoplasmic reticulum membrane] => AMP [cytoplasm] + diphosphate [cytoplasm] + H+ [cytoplasm] + L-asparagine [cytoplasm] + L-glutamate [cytoplasm] | several | - | - | -
5-aminolevulinate transport | 5-aminolevulinate [extracellular] + H+ [extracellular] => 5-aminolevulinate [cytoplasm] + H+ [cytoplasm] | several | - | UGA4 | -
adenine transport | adenine [extracellular] + H+ [extracellular] => adenine [cytoplasm] + H+ [cytoplasm] | several | - | FCY2 or FCY21 or FCY22 or TPN1 | -
adenine transport | adenine [cytoplasm] => adenine [mitochondrion] | several | - | - | -
adenine transport (reversible) | adenine [mitochondrion] => adenine [cytoplasm] | several | - | - | -
adenosine transport | adenosine [extracellular] + H+ [extracellular] => adenosine [cytoplasm] + H+ [cytoplasm] | several | - | FUN26 | -
ADP/ATP transporter | ADP [cytoplasm] + ATP [mitochondrion] => ADP [mitochondrion] + ATP [cytoplasm] | several | - | PET9 or AAC3 or AAC1 | -
ADP/ATP transporter | ADP [peroxisome] + ATP [cytoplasm] + H+ [peroxisome] => ADP [cytoplasm] + ATP [peroxisome] + H+ [cytoplasm] | several | - | ANT1 | -
allantoate uniport | allantoate [extracellular] => allantoate [cytoplasm] | several | - | DAL5 | -
allantoin uniport | allantoin [extracellular] => allantoin [cytoplasm] | several | - | DAL4 | -
ammonia transport | ammonium [extracellular] => ammonium [cytoplasm] | several | - | ATO3 or MEP1 or MEP2 or MEP3 | -
AMP/ATP transporter | AMP [peroxisome] + ATP [cytoplasm] + H+ [peroxisome] => AMP [cytoplasm] + ATP [peroxisome] + H+ [cytoplasm] | several | - | ANT1 | -
biotin uptake | biotin [extracellular] + H+ [extracellular] => biotin [cytoplasm] + H+ [cytoplasm] | several | - | VHT1 | -
r_0229_REVNo1 | 1.9984e-05 prot_P32451 [cell envelope] + biotin [cytoplasm] + 2 H+ [cytoplasm] => dethiobiotin [cytoplasm] + polysulphur [cytoplasm] | several | - | - | -
r_0229No1 | 1.9984e-05 prot_P32451 [cell envelope] + dethiobiotin [cytoplasm] + polysulphur [cytoplasm] => biotin [cytoplasm] + 2 H+ [cytoplasm] | several | - | - | -
choline transport | choline [extracellular] + H+ [extracellular] => choline [cytoplasm] + H+ [cytoplasm] | several | - | HNM1 | -
coenzyme A transport | CoA [cytoplasm] => CoA [mitochondrion] | several | - | LEU5 | -
cytidine transport | cytidine [extracellular] + H+ [extracellular] => cytidine [cytoplasm] + H+ [cytoplasm] | several | - | FUN26 | -
cytosine transport | cytosine [extracellular] + H+ [extracellular] => cytosine [cytoplasm] + H+ [cytoplasm] | several | - | FCY2 or FCY21 or FCY22 or TPN1 | -
r_0318No1 | 1.63399e-06 prot_Q12178 [cell envelope] + cytosine [cytoplasm] + H+ [cytoplasm] + H2O [cytoplasm] => ammonium [cytoplasm] + uracil [cytoplasm] | several | - | - | -
D-galactose transport | D-galactose [extracellular] + H+ [extracellular] => D-galactose [cytoplasm] + H+ [cytoplasm] | several | - | STL1 or HXT10 or HXT9 or GAL2 or HXT14 or HXT11 | -
D-mannose transport | D-mannose [extracellular] + H+ [extracellular] => D-mannose [cytoplasm] + H+ [cytoplasm] | several | - | HXT15 or HXT7 or HXT6 or HXT3 or HXT13 or HXT10 or HXT4 or HXT1 or HXT5 or HXT8 or HXT9 or HXT16 or HXT2 or HXT17 or HXT11 | -
fadH2 transport | FADH2 [mitochondrion] => FADH2 [cytoplasm] | several | - | FLX1 | -
glutathione transport | glutathione [extracellular] => glutathione [cytoplasm] | several | - | OPT1 | -
reduced glutathione via ABC system | ATP [cytoplasm] + glutathione [cytoplasm] + H2O [cytoplasm] => ADP [cytoplasm] + glutathione [vacuole] + H+ [cytoplasm] + phosphate [cytoplasm] | several | - | YCF1 | -
glutathione transport (reversible) | glutathione [vacuole] => glutathione [cytoplasm] | several | - | YCF1 or BPT1 | -
glutathione transport | glutathione [cytoplasm] => glutathione [vacuole] | several | - | YCF1 or BPT1 | -
glycogen vacuolar 'transport' via autophagy | glycogen [cytoplasm] => glycogen [vacuole] | several | - | - | -
r_0464No1 | 8.46883e-07 prot_P08019 [cytoplasm] + glycogen [vacuole] + H2O [vacuole] => D-glucose [vacuole] | several | - | - | -
glucose transport, vacuolar (reversible) | D-glucose [vacuole] => D-glucose [cytoplasm] | several | - | - | -
glucose transport, vacuolar | D-glucose [cytoplasm] => D-glucose [vacuole] | several | - | - | -
GTP/GDP translocase | GDP [mitochondrion] + GTP [cytoplasm] + H+ [cytoplasm] => GDP [cytoplasm] + GTP [mitochondrion] + H+ [mitochondrion] | several | - | GGC1 | -
iron (II) transport | iron [extracellular] => iron [cytoplasm] | several | - | FET4 | -
iron (II) transport | iron [cytoplasm] => iron [mitochondrion] | several | - | - | -
r_0436No1 | 0.000925926 prot_P16622 [extracellular] + iron [mitochondrion] + protoporphyrin [mitochondrion] => ferroheme b [mitochondrion] + 2 H+ [mitochondrion] | several | - | - | -
r_0531No1 | 8.41751e-05 prot_P21592 [cytoplasm] + farnesyl diphosphate [mitochondrion] + ferroheme b [mitochondrion] + H2O [mitochondrion] => diphosphate [mitochondrion] + heme o [mitochondrion] | several | - | - | -
r_0530No1 | 1.08507e-05 prot_P48360 [cytoplasm] + 1.08507e-05 prot_Q12184 [cytoplasm] + heme o [mitochondrion] + NADH [mitochondrion] + oxygen [mitochondrion] => H2O [mitochondrion] + heme a [mitochondrion] + NAD [mitochondrion] | several | - | - | -
heme a transport | heme a [mitochondrion] => heme a [cytoplasm] | several | - | - | -
heme a transport (reversible) | heme a [cytoplasm] => heme a [mitochondrion] | several | - | - | -
L-aspartate transport | H+ [vacuole] + L-aspartate [vacuole] => H+ [cytoplasm] + L-aspartate [cytoplasm] | several | - | AVT6 | -
L-cystine transport | H+ [vacuole] + L-cystine [vacuole] => H+ [cytoplasm] + L-cystine [cytoplasm] | several | - | ERS1 | -
L-glutamate transport | H+ [vacuole] + L-glutamate [vacuole] => H+ [cytoplasm] + L-glutamate [cytoplasm] | several | - | AVT6 | -
L-lactate transport | (S)-lactate [extracellular] + H+ [extracellular] => (S)-lactate [cytoplasm] + H+ [cytoplasm] | several | - | JEN1 | -
L-lactate transport | (S)-lactate [cytoplasm] => (S)-lactate [mitochondrion] | several | - | JEN1 | -
L-lactate transport (reversible) | (S)-lactate [mitochondrion] => (S)-lactate [cytoplasm] | several | - | JEN1 | -
maltose transport | H+ [extracellular] + maltose [extracellular] => H+ [cytoplasm] + maltose [cytoplasm] | several | - | MAL31 or MPH2 or MAL11 or MPH3 | -
arm_r_0198 | H2O [cytoplasm] + maltose [cytoplasm] => pmet r 0198 [endoplasmic reticulum membrane] | several | - | - | -
r_0198No1 | pmet r 0198 [endoplasmic reticulum membrane] + 2.17354e-07 prot_P38158 [endoplasmic reticulum membrane] => 2 D-glucose [cytoplasm] | several | - | - | -
r_0198No2 | pmet r 0198 [endoplasmic reticulum membrane] + 2.02758e-06 prot_P53051 [lipid particle] => 2 D-glucose [cytoplasm] | several | - | - | -
r_0198No3 | pmet r 0198 [endoplasmic reticulum membrane] + 2.17354e-07 prot_P53341 [lipid particle] => 2 D-glucose [cytoplasm] | several | - | - | -
r_0198No4 | pmet r 0198 [endoplasmic reticulum membrane] + 2.02758e-06 prot_P0CW40 [lipid particle] => 2 D-glucose [cytoplasm] | several | - | - | -
r_0198No5 | pmet r 0198 [endoplasmic reticulum membrane] + 2.02758e-06 prot_P40884 [lipid particle] => 2 D-glucose [cytoplasm] | several | - | - | -
r_0198No6 | pmet r 0198 [endoplasmic reticulum membrane] + 2.02758e-06 prot_P0CW41 [endoplasmic reticulum membrane] => 2 D-glucose [cytoplasm] | several | - | - | -
N,N'-diformyldityrosine transport | N,N'-diformyldityrosine [cytoplasm] => N,N'-diformyldityrosine [extracellular] | several | - | DTR1 | -
NAD transport | NAD [cytoplasm] => NAD [mitochondrion] | several | - | YEA6 or YIA6 | -
NAD transport | dAMP [mitochondrion] + NAD [cytoplasm] => dAMP [cytoplasm] + NAD [mitochondrion] | several | - | YIA6 | -
NAD transport | AMP [mitochondrion] + NAD [cytoplasm] => AMP [cytoplasm] + NAD [mitochondrion] | several | - | YIA6 | -
NAD transport | dGMP [mitochondrion] + NAD [cytoplasm] => dGMP [cytoplasm] + NAD [mitochondrion] | several | - | YIA6 | -
phosphate transport | H+ [extracellular] + phosphate [extracellular] => H+ [cytoplasm] + phosphate [cytoplasm] | several | - | PHO89 or PHO87 or PHO90 or PHO84 or PHO91 | -
phosphate transport | H+ [cytoplasm] + phosphate [cytoplasm] => H+ [mitochondrion] + phosphate [mitochondrion] | several | - | PIC2 or MIR1 | -
S-adenosyl-L-methionine transport | H+ [extracellular] + S-adenosyl-L-methionine [extracellular] => H+ [cytoplasm] + S-adenosyl-L-methionine [cytoplasm] | several | - | SAM3 | -
S-adenosyl-L-methionine transport | S-adenosyl-L-methionine [cytoplasm] => S-adenosyl-L-methionine [mitochondrion] | several | - | PET8 | -
S-adenosyl-L-methionine transport (reversible) | S-adenosyl-L-methionine [mitochondrion] => S-adenosyl-L-methionine [cytoplasm] | several | - | PET8 | -
S-adenosyl-L-methionine transport, cytoplasm-ER membrane | S-adenosyl-L-methionine [cytoplasm] => S-adenosyl-L-methionine [endoplasmic reticulum membrane] | several | - | - | -
S-adenosyl-L-methionine transport, cytoplasm-ER membrane (reversible) | S-adenosyl-L-methionine [endoplasmic reticulum membrane] => S-adenosyl-L-methionine [cytoplasm] | several | - | - | -
r_0145No1 | 0.000163399 prot_P89113 [golgi] + H+ [cytoplasm] + S-adenosyl-L-methionine [cytoplasm] => CO2 [cytoplasm] + S-adenosylmethioninamine [cytoplasm] | several | - | - | -